One subsystem of L_lactis_NZ9000 (DriesClose/Validation-PaRMMoSaHN), a genome-scale metabolic model of an organism or community that the file does not name: 19 reactions and 5 genes.

1. ATP:L-homoserine O-phosphotransferase, EC 2.7.1.39
   ATP + L-Homoserine → H+ + ADP + O-Phospho-L-homoserine  (cytosol)
   Genes: KDHFCO_06980

2. O-phosphorylhomoserine:selenocysteine Se-(3-amino-3-carboxypropyl)transferase, EC 2.5.1.48
   O-Phospho-L-homoserine + Selenocysteine → Phosphate + Selenocystathionine  (cytosol)
   Genes: KDHFCO_00490 or KDHFCO_09215 or KDHFCO_11355

3. Selenocystathionine L-homocysteine-lyase (deaminating), EC 4.4.1.13, 4.4.1.6, 4.4.1.8
   H2O + Selenocystathionine → Pyruvate + NH3 + Selenohomocysteine  (cytosol)
   Genes: KDHFCO_00490 or KDHFCO_09215

4. L-Cystine L-Cysteine-lyase (deaminating), EC 4.4.1.1, 4.2.1.15
   H2O + L-Cystine ⇌ Pyruvate + NH3 + Thiocysteine  (cytosol)
   Genes: KDHFCO_00490 or KDHFCO_09215 or KDHFCO_11355

5. 5-methyltetrahydropteroyltri-L-glutamate:L-selenohomocysteine Se-methyltransferase, EC 2.1.1.14
   5-Methyltetrahydropteroyltri-L-glutamate + Selenohomocysteine ⇌ Tetrahydropteroyltri-L-glutamate + Selenomethionine  (cytosol)
   Genes: KDHFCO_06390

6. O-Acetylhomoserine succinate-lyase (adding cysteine), EC 2.5.1.48
   Selenocysteine + O-Acetylhomoserine ⇌ H+ + Acetate + Selenocystathionine  (cytosol)
   Genes: KDHFCO_00490 or KDHFCO_09215 or KDHFCO_11355

7. O-Acetyl-L-homoserine succinate-lyase (adding cysteine), EC 2.5.1.48
   O-Acetyl-L-homoserine + L-Cysteine ⇌ H+ + Acetate + Cystathionine  (cytosol)
   Genes: KDHFCO_00490 or KDHFCO_09215 or KDHFCO_11355

8. Cystathionine L-homocysteine-lyase (deaminating), EC 4.4.1.13, 4.4.1.6, 4.4.1.8
   H2O + Cystathionine → Pyruvate + NH3 + Homocysteine  (cytosol)
   Genes: KDHFCO_00490 or KDHFCO_09215

9. 5-Methyltetrahydropteroyltri-L-glutamate:L-homocysteine S-methyltransferase, EC 2.1.1.14
   Homocysteine + 5-Methyltetrahydropteroyltri-L-glutamate → L-Methionine + Tetrahydropteroyltri-L-glutamate  (cytosol)
   Genes: KDHFCO_06390

10. O4-succinyl-L-homoserine:hydrogen sulfide S-(3-amino-3-carboxypropyl)transferase, EC 2.5.1.48
   H2S + O-Succinyl-L-homoserine ⇌ Succinate + Homocysteine  (cytosol)
   Genes: KDHFCO_00490 or KDHFCO_09215 or KDHFCO_11355

11. O-Succinyl-L-homoserine succinate-lyase (adding cysteine), EC 2.5.1.48
   H+ + Succinate + Cystathionine ⇌ L-Cysteine + O-Succinyl-L-homoserine  (cytosol)
   Genes: KDHFCO_00490 or KDHFCO_09215 or KDHFCO_11355

12. L-Cysteine hydrogen-sulfide-lyase (deaminating; pyruvate-forming), EC 4.4.1.1, 4.2.1.15
   H2O + L-Cysteine → H+ + Pyruvate + NH3 + H2S  (cytosol)
   Genes: KDHFCO_00490 or KDHFCO_09215 or KDHFCO_11355

13. O-Succinyl-L-homoserine succinate-lyase (adding cysteine), EC 2.5.1.48
   L-Cysteine + O-Succinyl-L-homoserine ⇌ H+ + Succinate + (2R)-2-azaniumyl-4-{[(2R)-2-azaniumyl-2-carboxylatoethyl]sulfanyl}butanoate  (cytosol)
   Genes: KDHFCO_00490 or KDHFCO_09215 or KDHFCO_11355

14. O4-succinyl-L-homoserine:L-selenocysteine Se-(3-amino-3-carboxypropyl)transferase, EC 2.5.1.48
   Selenocysteine + O-Succinylhomoserine ⇌ H+ + Succinate + Selenocystathionine  (cytosol)
   Genes: KDHFCO_00490 or KDHFCO_09215 or KDHFCO_11355

15. O-phosphorylhomoserine:selenocysteine Se-(3-amino-3-carboxypropyl)transferase, EC 2.5.1.48
   Selenocysteine + O-Phosphorylhomoserine ⇌ Phosphate + H+ + Selenocystathionine  (cytosol)
   Genes: KDHFCO_00490 or KDHFCO_09215 or KDHFCO_11355

16. L-cystathionine L-homocysteine-lyase (deaminating; pyruvate-forming), EC 4.4.1.13, 4.4.1.6, 4.4.1.8
   H2O + (2R)-2-azaniumyl-4-{[(2R)-2-azaniumyl-2-carboxylatoethyl]sulfanyl}butanoate → Pyruvate + NH3 + Homocysteine  (cytosol)
   Genes: KDHFCO_00490 or KDHFCO_09215

17. O-succinylhomoserine lyase (methanethiol), EC 2.5.1.48
   MTTL + O-Succinyl-L-homoserine → H+ + L-Methionine + Succinate  (cytosol)
   Genes: KDHFCO_00490 or KDHFCO_09215 or KDHFCO_11355

18. S-Alkyl-L-cysteine alkylthiol-lyase (deaminating), EC 4.4.1.13, 4.4.1.6, 4.4.1.8
   H2O + H+ + S-Alkyl-L-cysteine → Pyruvate + NH3 + Alkyl thiol  (cytosol)
   Genes: KDHFCO_00490 or KDHFCO_09215

19. RS-CH2-CH(NH3+)COO- thiol-lyase (deaminating), EC 4.4.1.13, 4.4.1.6, 4.4.1.8
   H2O + H+ + S-Aryl-L-cysteine → Pyruvate + NH3 + RSH  (cytosol)
   Genes: KDHFCO_00490 or KDHFCO_09215

Genes: KDHFCO_00490, KDHFCO_09215, KDHFCO_11355, KDHFCO_06980, KDHFCO_06390

Subsystem: L-methionine biosynthesis II (plants)